SYN (opencobra/COBRA.papers): Glutathione metabolism
Organism: Homo sapiens
13 reactions and 24 genes.

reaction | equation | compartment | EC | gene rule | PMID
Glutathione Peroxidase, Extracellular | 2 Reduced Glutathione + Hydrogen Peroxide → 2 Water + Glutathione Disulfide (Oxidized Glutathione) | extracellular space | 1.11.1.9 | GPX3 or GPX6 or GPX7 or GPX2 or GPX1 | 3619451
Glutathione Peroxidase, Mitochondria | Hydrogen Peroxide + 2 Reduced Glutathione → 2 Water + Glutathione Disulfide (Oxidized Glutathione) | mitochondrion | 1.11.1.9 | PRDX3 or PRDX3 or GPX4 or GPX1 | 12427732
Glutathione:NAD+ Oxidoreductase | Nicotinamide Adenine Dinucleotide + 2 Reduced Glutathione ⇌ Proton + Nicotinamide Adenine Dinucleotide - Reduced + Glutathione Disulfide (Oxidized Glutathione) | mitochondrion | 1.8.1.7 | GSR | 10781871, 12821209, 237878, 31912, 4380255, 8981046, 9621574
Gamma-Glutamyltranspeptidase | Water + Reduced Glutathione ⇌ L-Cysteinylglycine + L-Glutamate | extracellular space | 3.4.11.4 | (GGT5 or GGT1 or GGTLC1 or GGT2P or LOC102724197 or GGT7 or GGT6) or ((GGT5 or GGT1 or GGTLC1 or GGT2P or LOC102724197 or GGT7 or GGT6) and GGTLC2) | 1968061, 3511062
Gamma-Glutamylcyclotransferase | 5-L-Glutamyl-L-Alanine [extracellular space] → L-Alanine [cytosol] + 5-Oxoprolinate [cytosol] | several | 2.3.2.4 | GGCT | 2570694
5-Oxoproline Amidohydrolase (ATP-Hydrolysing) (Ir) | 2 Water + Adenosine Triphosphate + 5-Oxoprolinate → Proton + Adenosine Diphosphate + Orthophosphate + L-Glutamate | cytosol | 3.5.2.9 | OPLAH | 9751079
Gamma-Glutamylcysteine Synthetase | Adenosine Triphosphate + L-Glutamate + L-Cysteine → Proton + Adenosine Diphosphate + Orthophosphate + Gamma-L-Glutamyl-L-Cysteine | cytosol | 6.3.2.2 | GCLC and GCLM | -
Glutathione Synthetase | Adenosine Triphosphate + Glycine + Gamma-L-Glutamyl-L-Cysteine → Proton + Adenosine Diphosphate + Orthophosphate + Reduced Glutathione | cytosol | 6.3.2.3 | GSS | -
Glutathione Peroxidase | Hydrogen Peroxide + 2 Reduced Glutathione → 2 Water + Glutathione Disulfide (Oxidized Glutathione) | cytosol | 1.11.1.9 | PRDX2 or PRDX1 or GPX2 or GPX1 or PRDX1 or GPX1 or PRDX1 or PRDX2 or GPX4 or PRDX2 | 15802613, 17015272, 17015273
Glutathione:NAD+ Oxidoreductase | Nicotinamide Adenine Dinucleotide + 2 Reduced Glutathione ⇌ Proton + Nicotinamide Adenine Dinucleotide - Reduced + Glutathione Disulfide (Oxidized Glutathione) | cytosol | 1.8.1.7 | GSR | 10781871, 12821209, 237878, 31912, 4380255, 8981046, 9621574
G-Glutamyltransferase, Extracellular | L-Alanine [cytosol] + Reduced Glutathione [cytosol] → L-Cysteinylglycine [extracellular space] + 5-L-Glutamyl-L-Alanine [extracellular space] | several | 2.3.2.2 | GGT3P or GGT1 or GGT1 or GGT1 | 15469854
Gamma-Glutamyltranspeptidase | Water + Reduced Glutathione ⇌ L-Glutamate + L-Cysteinylglycine | cytosol | 3.4.11.4 | (GGT5 or GGT1 or GGTLC1 or GGT2P or LOC102724197 or GGT7 or GGT6) or ((GGT5 or GGT1 or GGTLC1 or GGT2P or LOC102724197 or GGT7 or GGT6) and GGTLC2) | 1968061, 3511062
(5-L-Glutamyl)-L-Amino-Acid 5-Glutamyltransferase (Cyclizing) | Gamma-L-Glutamyl-L-Cysteine → L-Cysteine + 5-Oxoprolinate | cytosol | 2.3.2.4 | GGCT | 6137189

Genes: GGCT, GCLC, GCLM, PRDX2, PRDX1, GPX2, GPX1, GPX4, GPX3, GPX6, GPX7, PRDX3, GSS, GGT3P, GGT1, OPLAH, GSR, GGT5, GGTLC1, GGT2P, LOC102724197, GGT7, GGT6, GGTLC2